Gut microbiome atlas model msp_0627: Ubiquinone and other terpenoid-quinone biosynthesis
Organism: Bifidobacterium breve (metagenomic species pangenome msp_0627)
5 reactions.
The model file names no subsystems; reactions are grouped by the subsystem or pathway that their identifiers have in BiGG, VMH, KEGG or MetaCyc, so a group may be only a fragment of its pathway.

- 2-Oxoglutarate + L-Tyrosine ⇌ L-Glutamate + p-hydroxyphenylpyruvate in the cytosol. L-Tyrosine:2-oxoglutarate aminotransferase (EC 2.6.1.1, 2.6.1.1, 2.6.1.9, 2.6.1.5, 2.6.1.57, 2.6.1.9), no gene assigned.
- Chorismate ⇌ Isochorismate in the cytosol. Chorismate hydroxymutase (EC 5.4.4.2, 5.4.99.6), no gene assigned.
- 2-Oxoglutarate + H+ + Isochorismate → CO2 + 2-Succinyl-5-enolpyruvyl-6-hydroxy-3-cyclohexene-1-carboxylate in the cytosol. 2-succinyl-5-enolpyruvyl-6-hydroxy-3-cyclohexene-1-carboxylate (EC 2.2.1.9), no gene assigned.
- 2-Succinyl-5-enolpyruvyl-6-hydroxy-3-cyclohexene-1-carboxylate → Pyruvate + SHCHC in the cytosol. 2-succinyl-6-hydroxy-2,4-cyclohexadiene-1-carboxylate synthase (EC 4.2.99.20), no gene assigned.
- 1-4-Dihydroxy-2-naphthoate + Phytyl diphosphate → CO2 + PPi + H+ + Demethylphylloquinone in the cytosol. rxn04673 (EC 2.5.1.-), no gene assigned.